One subsystem of Path2Models BMID000000142781, a genome-scale metabolic model of Pseudanabaena sp. PCC 7367: 21 reactions and 20 genes.
The model assigns no subsystems; reactions are grouped by the KEGG pathway of their KEGG reaction, so a group may be only a fragment of its pathway. Arrows are two-way because the pipeline did not curate directions.

reaction | equation | compartment | EC | gene rule | PMID
D-fructose-1,6-bisphosphate D-glyceraldehyde-3-phosphate-lyase (glycerone-phosphate-forming) | D-fructofuranose 1,6-bisphosphate(4-) <=> D-glyceraldehyde 3-phosphate + glycerone phosphate | intracellular | 4.1.2.13 | Pse7367_1158 | -
D-glyceraldehyde-3-phosphate:NAD+ oxidoreductase (phosphorylating) | H(+) + NADH(2-) + 3-phosphonato-D-glyceroyl phosphate(4-) <=> D-glyceraldehyde 3-phosphate + NAD(+) + phosphate | intracellular | 1.2.1.12, 1.2.1.13, 1.2.1.59 | Pse7367_1416 or Pse7367_0081 | -
D-glyceraldehyde-3-phosphate aldose-ketose-isomerase | glycerone phosphate <=> D-glyceraldehyde 3-phosphate | intracellular | 5.3.1.1 | Pse7367_1201 | -
D-glyceraldehyde-3-phosphate:NADP+ oxidoreductase (phosphorylating) | H(+) + 3-phosphonato-D-glyceroyl phosphate(4-) + NADPH <=> NADP(+) + D-glyceraldehyde 3-phosphate + phosphate | intracellular | 1.2.1.13, 1.2.1.59 | Pse7367_0081 or Pse7367_1416 | -
Sedoheptulose-7-phosphate:D-glyceraldehyde-3-phosphate glycolaldehyde transferase | sedoheptulose 7-phosphate(2-) + D-glyceraldehyde 3-phosphate <=> D-xylulose 5-phosphate(2-) + D-ribose 5-phosphate | intracellular | 2.2.1.1 | Pse7367_0242 | -
D-ribose-5-phosphate aldose-ketose-isomerase | D-ribulose 5-phosphate(2-) <=> D-ribose 5-phosphate | intracellular | 5.3.1.20, 5.3.1.6 | Pse7367_1184 | -
D-Ribulose-5-phosphate 3-epimerase | D-xylulose 5-phosphate(2-) <=> D-ribulose 5-phosphate(2-) | intracellular | 5.1.3.1 | Pse7367_1128 | -
ATP:D-ribulose-5-phosphate 1-phosphotransferase | H(+) + D-ribulose 1,5-bisphosphate(4-) + ADP <=> D-ribulose 5-phosphate(2-) + ATP | intracellular | 2.7.1.19 | Pse7367_0109 | -
D-Fructose 6-phosphate:D-glyceraldehyde-3-phosphate glycolaldehyde transferase | D-xylulose 5-phosphate(2-) + D-erythrose 4-phosphate(2-) <=> D-glyceraldehyde 3-phosphate + beta-D-fructofuranose 6-phosphate(2-) | intracellular | 2.2.1.1 | Pse7367_0242 | -
D-Fructose-1,6-bisphosphate 1-phosphohydrolase | H2O + D-fructofuranose 1,6-bisphosphate(4-) <=> beta-D-fructofuranose 6-phosphate(2-) + phosphate | intracellular | 3.1.3.11 | Pse7367_2792 or Pse7367_2881 or Pse7367_3488 | -
(S)-malate:NADP+ oxidoreductase | H(+) + oxaloacetate + NADPH <=> NADP(+) + (S)-malate | intracellular | 1.1.1.299, 1.1.1.82 | Pse7367_0256 | -
(S)-malate:NAD+ oxidoreductase | H(+) + NADH(2-) + oxaloacetate <=> NAD(+) + (S)-malate | intracellular | 1.1.1.299, 1.1.1.37, 1.1.1.38 | Pse7367_0256 | -
(S)-malate:NAD+ oxidoreductase (decarboxylating) | NAD(+) + (S)-malate <=> NADH(2-) + CO(2) + pyruvate | intracellular | 1.1.1.38, 1.1.1.39, 1.1.1.40, 4.1.1.3 | Pse7367_3556 | -
ATP:oxaloacetate carboxy-lyase (transphosphorylating;phosphoenolpyruvate-forming) | CO(2) + ADP + phosphoenolpyruvate <=> ATP + oxaloacetate | intracellular | 4.1.1.49 | Pse7367_1879 or Pse7367_2737 | -
L-Aspartate:2-oxoglutarate aminotransferase | oxaloacetate + L-glutamate <=> 2-oxoglutarate + L-aspartate(1-) | intracellular | 2.6.1.1 | Pse7367_0814 | -
L-Alanine:2-oxoglutarate aminotransferase | pyruvate + L-glutamate <=> 2-oxoglutarate + L-alanine zwitterion | intracellular | 2.6.1.2 | Pse7367_3262 or Pse7367_0814 | -
phosphate:oxaloacetate carboxy-lyase (adding phosphate;phosphoenolpyruvate-forming) | H(+) + oxaloacetate + phosphate <=> CO(2) + H2O + phosphoenolpyruvate | intracellular | 4.1.1.31 | Pse7367_2737 or Pse7367_1879 | -
3-phospho-D-glycerate carboxy-lyase (dimerizing; D-ribulose-1,5-bisphosphate-forming) | 2 H(+) + 2 3-phospho-D-glycerate <=> D-ribulose 1,5-bisphosphate(4-) + CO(2) + H2O | intracellular | 4.1.1.39 | Pse7367_0916 or Pse7367_0918 | -
Sedoheptulose 1,7-bisphosphate D-glyceraldehyde-3-phosphate-lyase | D-erythrose 4-phosphate(2-) + glycerone phosphate <=> sedoheptulose 1,7-bisphosphate(4-) | intracellular | 4.1.2.-, 4.1.2.13 | Pse7367_1158 | -
Sedoheptulose 1,7-bisphosphate 1-phosphohydrolase | sedoheptulose 7-phosphate(2-) + phosphate <=> sedoheptulose 1,7-bisphosphate(4-) + H2O | intracellular | 3.1.3.11, 3.1.3.37 | Pse7367_2881 | -
ATP:3-phospho-D-glycerate 1-phosphotransferase | 3-phosphonato-D-glyceroyl phosphate(4-) + ADP <=> 3-phospho-D-glycerate + ATP | intracellular | 2.7.2.3 | Pse7367_2802 | -

Subsystem: Carbon fixation in photosynthetic organisms